One subsystem of iTri101 (Robaina/cgem_galapagos), a genome-scale metabolic model of an organism or community that the file does not name: 7 reactions and 7 genes.

1. 5-oxoprolinase, EC 3.5.2.9
   ATP + 2 Water + 5-oxoproline -> ADP + H+ + Inorganic Phosphate + L-Glutamate  (cytosol)
   Genes: Tery_1019

2. Acetyl-CoA:L-glutamate N-acetyltransferase, EC 2.3.1.1
   AcCoA + L-Glutamate -> Coenzyme_A + H+ + N-Acetyl-L-glutamate  (cytosol)
   Genes: Tery_0043

3. glutamate cysteine ligase, EC 6.3.2.2
   ATP + L-Glutamate + L-Cysteine -> ADP + H+ + Inorganic Phosphate + gamma-Glutamylcysteine  (cytosol)
   Genes: Tery_0242

4. N-Acetyl-L-glutamate-5-semialdehyde:NADP+ 5-oxidoreductase, EC 1.2.1.38
   NADPH + n-acetylglutamyl-phosphate <-> NADP+ + Inorganic Phosphate + 2-Acetamido-5-oxopentanoate  (cytosol)
   Genes: Tery_2788

5. L-Glutamate racemase, EC 5.1.1.3
   L-Glutamate <-> D-Glutamate  (cytosol)
   Genes: Tery_0161

6. L-Glutamate-5-semialdehyde:NADP+ 5-oxidoreductase (phosphorylationg), EC 1.2.1.41
   NADPH + 2 H+ + L-Glutamyl_5-phosphate -> NADP+ + Inorganic Phosphate + L-Glutamate5-semialdehyde  (cytosol)
   Genes: Tery_2275

7. L-Glutamate:ferredoxin oxidoreductase (transaminating), EC 1.4.7.1
   2 H+ + L-Glutamine + 2 Reduced_ferredoxin + 2-Oxoglutarate -> 2 L-Glutamate + 2 Oxidized_ferredoxin  (cytosol)
   Genes: Tery_0466

Genes: Tery_1019, Tery_2788, Tery_0043, Tery_2275, Tery_0242, Tery_0161, Tery_0466

Subsystem: Glutamate Metabolism